Inorganic Ion Transport and Metabolism in Plesiomonas shigelloides
Subsystem of KBase model GCF_900087055.1, a genome-scale metabolic model of Plesiomonas shigelloides. It holds 8 reactions and 16 genes.
The model file names no subsystems; reactions are grouped by the subsystem or pathway that their identifiers have in BiGG, VMH, KEGG or MetaCyc, so a group may be only a fragment of its pathway.

1. Cadmium-translocating P-type ATPase, EC 3.6.3.3, 3.6.3.46, 3.A.3.-.-
   H2O [cytosol] + ATP [cytosol] + Cd2+ [cytosol] -> ADP [cytosol] + Phosphate [cytosol] + H+ [cytosol] + Cd2+ [extracellular space]
   Genes: NCTC7364_RS06205 and NCTC7364_RS05190

2. iron (II) transport via ABC system
   H2O [cytosol] + ATP [cytosol] + Fe2+ [extracellular space] -> ADP [cytosol] + Phosphate [cytosol] + H+ [cytosol] + Fe2+ [cytosol]
   Genes: NCTC7364_RS10700

3. phosphate-transporting ATPase, EC 3.6.3.27, 3.A.1.7.-, 7.3.2.1
   H2O [cytosol] + ATP [cytosol] + Phosphate [extracellular space] <-> ADP [cytosol] + 2 Phosphate [cytosol] + H+ [cytosol]
   Genes: NCTC7364_RS03325 and NCTC7364_RS03335 and NCTC7364_RS03330 and NCTC7364_RS03290

4. zinc transport via ABC system, EC 3.A.1.15.-, 7.2.2.s
   H2O [cytosol] + ATP [cytosol] + Zn2+ [extracellular space] -> ADP [cytosol] + Phosphate [cytosol] + Zn2+ [cytosol] + H+ [cytosol]
   Genes: NCTC7364_RS10715 and NCTC7364_RS10720 and NCTC7364_RS10725 and NCTC7364_RS11250

5. sulfate-transporting ATPase, EC 3.6.3.25
   H2O [cytosol] + ATP [cytosol] + Sulfate [extracellular space] -> ADP [cytosol] + Phosphate [cytosol] + Sulfate [cytosol] + H+ [cytosol]
   Genes: NCTC7364_RS03515 or (NCTC7364_RS10130 and NCTC7364_RS10115 and NCTC7364_RS10120 and NCTC7364_RS10125)

6. ATP phosphohydrolase (ferric-ion-transporting), EC 3.6.3.30, 7.2.2.e
   H2O [cytosol] + ATP [cytosol] + fe3 [extracellular space] -> ADP [cytosol] + Phosphate [cytosol] + H+ [cytosol] + fe3 [cytosol]

7. Mercury (Hg+2) ABC transporter
   H2O [cytosol] + ATP [cytosol] + Hg2+ [cytosol] -> ADP [cytosol] + Phosphate [cytosol] + H+ [cytosol] + Hg2+ [extracellular space]
   Genes: NCTC7364_RS06205 and NCTC7364_RS05190

8. thiosulfate transport via ABC system, EC 3.6.3.25, 7.3.2.d
   H2O [cytosol] + ATP [cytosol] + H2S2O3 [extracellular space] -> ADP [cytosol] + Phosphate [cytosol] + H+ [cytosol] + H2S2O3 [cytosol]
   Genes: NCTC7364_RS10130 or NCTC7364_RS10115

Genes: NCTC7364_RS06205, NCTC7364_RS05190, NCTC7364_RS10700, NCTC7364_RS03325, NCTC7364_RS03335, NCTC7364_RS03330, NCTC7364_RS03290, NCTC7364_RS10715, NCTC7364_RS10720, NCTC7364_RS10725, NCTC7364_RS11250, NCTC7364_RS03515, NCTC7364_RS10130, NCTC7364_RS10115, NCTC7364_RS10120, NCTC7364_RS10125